. (ModelSEED/MicrobiomeNotebooks): Exchange and demand reactions
Organism: [Ruminococcus] lactaris ATCC 29176
98 reactions.

Boundary reactions, extracellular, both ways: D-Mannose; Phosphate; Formate; Gly-Cys; Riboflavin; Fe-enterochlin; Mg; Ala-His; D-Lactate; Calomide; Amylotriose; XAN; Cu2+; L-Methionine S-oxide; Sulfate; Ethanol; L-Leucine; BIOT; O2; met-L-ala-L; L-Lysine; Uracil; K+; D-Glucose; Spermidine; Gly-Met; GLUM; L-Alanine; Gly-Tyr; ala-L-asp-L; Fe2+; fe3; gly-asn-L; Xylose; Maltose; Ala-Gln; Pyruvate; D-Alanine; Gly-Leu; L-alanylglycine; (R)-1,2-Propanediol; Pb; Cd2+; gly-asp-L; L-Isoleucine; Sucrose; Enterobactin; Zn2+; Salicin; n-Butanol; N-Acetyl-D-glucosamine; Hg2+; L-Valine; Cl-; gly-pro-L; Acetate; CO2; H2S; ala-L-Thr-L; Gly-Phe; Folate; L-Glutamate; Propionate; Ca2+; Galactose; Putrescine; Dulcose; H+; Cys-Gly; Ursin; D-Methionine; L-Arabinose; H2S2O3; D-Fructose; ala-L-glu-L; Na+; Acetaldehyde; Ala-Leu; TRHL; gly-glu-L; H2O; Sulfite; L-Proline; Cbl; Vitamin B12; NH3; D-Mannitol; chromate; L-Methionine; Maltohexaose; Gly-Gln; Tetrathionate; L-methionine R-oxide; Co2+.

Boundary reactions, cytosol, leaves the system: p-Cresol; 5'-Deoxyadenosine; Biomass; glycogen(n-1).